Pentose phosphate pathway - Streptococcus suis GZ1 (serotype 2)
KEGG pathway ssw00030
Organism: Streptococcus suis GZ1 (serotype 2) (Prokaryotes > Bacteria > Bacilli > Streptococcus)
Genes are placed on KEGG's reference pathway by orthology. The organism may not use every step.
Class: Metabolism > Carbohydrate metabolism

[Pentose phosphate pathway (Pentose phosphate cycle) (module M00004, complete in this genome)]
(1) beta-D-Glucose 6-phosphate => D-Glucono-1,5-lactone 6-phosphate. beta-D-Glucose 6-phosphate + NADP+ <=> D-Glucono-1,5-lactone 6-phosphate + NADPH + H+ (R02736, EC 1.1.1.363, 1.1.1.49). Catalysed by glucose-6-phosphate 1-dehydrogenase: SSGZ1_1043. Alternatively: beta-D-Glucose 6-phosphate + NAD+ <=> D-Glucono-1,5-lactone 6-phosphate + NADH + H+ (R10907, EC 1.1.1.363). Catalysed by glucose-6-phosphate 1-dehydrogenase: SSGZ1_1043.
(2) D-Glucono-1,5-lactone 6-phosphate => 6-Phospho-D-gluconate. D-Glucono-1,5-lactone 6-phosphate + H2O <=> 6-Phospho-D-gluconate (R02035, EC 3.1.1.31). Catalysed by 6-phosphogluconolactonase: SSGZ1_1329.
(3) 6-Phospho-D-gluconate => D-Ribulose 5-phosphate. 6-Phospho-D-gluconate + NADP+ <=> D-Ribulose 5-phosphate + CO2 + NADPH + H+ (R01528, EC 1.1.1.44). Catalysed by 6-phosphogluconate dehydrogenase: SSGZ1_1562. Alternatively: 6-Phospho-D-gluconate + NAD+ <=> D-Ribulose 5-phosphate + CO2 + NADH + H+ (R10221, EC 1.1.1.343). Catalysed by 6-phosphogluconate dehydrogenase: SSGZ1_1562.
(4) D-Ribulose 5-phosphate <=> D-Xylulose 5-phosphate (R01529, EC 5.1.3.1). Catalysed by ribulose-phosphate 3-epimerase: SSGZ1_1809.
(5) From the product of step 3: D-Ribulose 5-phosphate <=> D-Ribose 5-phosphate. D-Ribose 5-phosphate <=> D-Ribulose 5-phosphate (R01056, EC 5.3.1.6). Catalysed by ribose 5-phosphate isomerase A: SSGZ1_1284.
(6) D-Ribose 5-phosphate + D-Xylulose 5-phosphate <=> Sedoheptulose 7-phosphate + D-Glyceraldehyde 3-phosphate. Sedoheptulose 7-phosphate + D-Glyceraldehyde 3-phosphate <=> D-Ribose 5-phosphate + D-Xylulose 5-phosphate (R01641, EC 2.2.1.1). Catalysed by transketolase: SSGZ1_1865, SSGZ1_0175, SSGZ1_0176.
(7) Sedoheptulose 7-phosphate + D-Glyceraldehyde 3-phosphate <=> D-Erythrose 4-phosphate + D-Fructose 6-phosphate (R08575, EC 2.2.1.2). Catalysed by transaldolase: SSGZ1_0704.
(8) D-Erythrose 4-phosphate + D-Xylulose 5-phosphate <=> D-Fructose 6-phosphate + D-Glyceraldehyde 3-phosphate. D-Fructose 6-phosphate + D-Glyceraldehyde 3-phosphate <=> D-Erythrose 4-phosphate + D-Xylulose 5-phosphate (R01067, EC 2.2.1.1). Catalysed by transketolase: SSGZ1_1865, SSGZ1_0175, SSGZ1_0176.
(9) D-Fructose 6-phosphate <=> alpha-D-Glucose 6-phosphate. alpha-D-Glucose 6-phosphate <=> D-Fructose 6-phosphate (R13199, EC 5.3.1.9). Catalysed by glucose-6-phosphate isomerase: SSGZ1_1862.
(10) alpha-D-Glucose 6-phosphate <=> beta-D-Glucose 6-phosphate (R02739, EC 5.3.1.9). Catalysed by glucose-6-phosphate isomerase: SSGZ1_1862.

[Formaldehyde assimilation, ribulose monophosphate pathway (module M00345, partly present)]
(1) D-Ribulose 5-phosphate + Formaldehyde <=> D-arabino-Hex-3-ulose 6-phosphate. Reaction R05338. No gene is listed for this step.
(2) D-arabino-Hex-3-ulose 6-phosphate <=> D-Fructose 6-phosphate. Reaction R05339. No gene is listed for this step.
(3) D-Fructose 6-phosphate => D-Fructose 1,6-bisphosphate. ATP + D-Fructose 6-phosphate <=> ADP + D-Fructose 1,6-bisphosphate (R00756, EC 2.7.1.11). Catalysed by 6-phosphofructokinase 1: SSGZ1_0534.
(4) D-Fructose 1,6-bisphosphate <=> D-Glyceraldehyde 3-phosphate. D-Fructose 1,6-bisphosphate <=> Glycerone phosphate + D-Glyceraldehyde 3-phosphate (R01068, EC 4.1.2.13). Catalysed by fructose-bisphosphate aldolase, class II: SSGZ1_0309.

[Further reactions]
- 2-Dehydro-3-deoxy-6-phospho-D-gluconate <=> D-Glyceraldehyde 3-phosphate + Pyruvate (R05605, EC 4.1.2.14). Catalysed by 2-dehydro-3-deoxyphosphogluconate aldolase / (4S)-4-hydroxy-2-oxoglutarate aldolase: SSGZ1_1021, SSGZ1_1078.
- D-Ribose 5-phosphate <=> 5-Phospho-alpha-D-ribose 1-diphosphate. ATP + D-Ribose 5-phosphate <=> AMP + 5-Phospho-alpha-D-ribose 1-diphosphate (R01049, EC 2.7.6.1). Catalysed by ribose-phosphate pyrophosphokinase: SSGZ1_0939, SSGZ1_0020.
- 2-Dehydro-3-deoxy-D-gluconate => 2-Dehydro-3-deoxy-6-phospho-D-gluconate. ATP + 2-Dehydro-3-deoxy-D-gluconate <=> ADP + 2-Dehydro-3-deoxy-6-phospho-D-gluconate (R01541, EC 2.7.1.45). Catalysed by 2-dehydro-3-deoxygluconokinase: SSGZ1_1079, SSGZ1_1024.
- alpha-D-Glucose 6-phosphate <=> beta-D-Fructose 6-phosphate (R02740, EC 5.3.1.9). Catalysed by glucose-6-phosphate isomerase: SSGZ1_1862.
- alpha-D-Ribose 1-phosphate <=> D-Ribose 5-phosphate (R01057, EC 5.4.2.2, 5.4.2.7). Catalysed by phosphoglucomutase: SSGZ1_0675; phosphopentomutase: SSGZ1_1283.
- 2-Deoxy-D-ribose 1-phosphate <=> 2-Deoxy-D-ribose 5-phosphate (R02749, EC 5.4.2.7). Catalysed by phosphopentomutase: SSGZ1_1283.
- 2-Deoxy-D-ribose 5-phosphate <=> D-Glyceraldehyde 3-phosphate. 2-Deoxy-D-ribose 5-phosphate <=> D-Glyceraldehyde 3-phosphate + Acetaldehyde (R01066, EC 4.1.2.4). Catalysed by deoxyribose-phosphate aldolase: SSGZ1_0956.

[Modules complete in this genome]
- Pentose phosphate pathway (Pentose phosphate cycle) (M00004)
- PRPP biosynthesis, ribose-5P => PRPP (M00005)
- Pentose phosphate pathway, oxidative phase, glucose-6P => ribulose-5P (M00006)
- Pentose phosphate pathway, non-oxidative phase, fructose-6P => ribose-5P (M00007)
